MJR8396C (wtscott31/megasphaera-mjr8396c-gem): 1,2-dichloroethane degradation
Organism: an organism or community that the file does not name
3 reactions and 2 genes.

1. Acetaldehyde:NADP+ oxidoreductase, EC 1.2.1.4
   H2O + NADP + Acetaldehyde -> 2 H+ + NADPH + Acetate  (cytosol)
   Genes: KQ958206_1_13 or KQ958207_1_45

2. 6-Oxohexanoate:NADP oxidoreductase, EC 1.2.1.4
   H2O + NADP + 6-Oxohexanoate <-> 2 H+ + NADPH + Adipate  (cytosol)
   Genes: KQ958206_1_13 or KQ958207_1_45

3. Chloroacetaldehyde:NAD+ oxidoreductase, EC 1.2.1.3
   H2O + NAD + 2-Chloroethanal <-> 2 H+ + NADH + Chloroacetic acid  (cytosol)
   Genes: KQ958206_1_13 or KQ958207_1_45

Genes: KQ958206_1_13, KQ958207_1_45